One subsystem of Generated by homology with MetaCyc database (JunGeng/Microbiota-D3), a genome-scale metabolic model of Limosilactobacillus fermentum IFO 3956: 3 reactions and 4 genes.

reaction | equation | compartment | EC | gene rule | PMID
glucose-1-phosphate thymidylyltransferase;dTDP-glucose pyrophosphorylase | alpha-D-glucopyranose 1-phosphate + H+ + dTTP → dTDP-alpha-D-glucose + diphosphate | system | 2.7.7.24 | WP_012390723.1 | -
dTDP-glucose 4,6-dehydratase;dTDP-D-glucose 4,6-dehydratase;dTDP-glucose-4,6-dehydratase | dTDP-alpha-D-glucose → dTDP-4-dehydro-6-deoxy-alpha-D-glucopyranose + H2O | system | 4.2.1.46 | WP_012390725.1 or WP_012391528.1 | -
dTDP-4-dehydro-6-deoxy-alpha-D-glucose 3,5-epimerase;dTDP-4-dehydrorhamnose 3,5-epimerase;dTDP-4-keto-6-deoxyglucose 3,5-epimerase;dTDP-4-dehydro-6-deoxy-glucose-3,5-epimerase;dTDP-alpha-L-rhamnose synthase | dTDP-4-dehydro-6-deoxy-alpha-D-glucopyranose → dTDP-4-dehydro-beta-L-rhamnose | system | 5.1.3.13 | WP_012390724.1 | -

Genes: WP_012390723.1, WP_012390725.1, WP_012391528.1, WP_012390724.1

Subsystem: dTDP-4-O-demethyl-beta-L-noviose biosynthesis